Nucleotide salvage pathway in Escherichia coli DEC1E
Subsystem of AGORA2 Escherichia coli DEC1E, a genome-scale metabolic model of Escherichia coli DEC1E, version 2.01. It holds 4 reactions and 6 genes.

- Adenine + 5-Phospho-alpha-D-ribose 1-diphosphate => AMP + Diphosphate in the cytosol. Adenine Phosphoribosyltransferase (EC 2.4.2.7, 2.4.2.8), encoded by WP_000127356.1 or BF02_RS20750.
- Guanine + 5-Phospho-alpha-D-ribose 1-diphosphate => GMP + Diphosphate in the cytosol. Guanine Phosphoribosyltransferase (EC 2.4.2.22, 2.4.2.7, 2.4.2.8), encoded by BF02_RS22190 or BF02_RS21635.
- Hypoxanthine + 5-Phospho-alpha-D-ribose 1-diphosphate => IMP + Diphosphate in the cytosol. Hypoxanthine Phosphoribosyltransferase (Hypoxanthine) (EC 2.4.2.8), encoded by BF02_RS22190.
- 5-Phospho-alpha-D-ribose 1-diphosphate + uracil => Diphosphate + UMP in the cytosol. uracil phosphoribosyltransferase (EC 2.4.2.9), encoded by unknown gene and (WP_001295473.1 or BF02_RS09990).

Genes: WP_000127356.1, BF02_RS20750, BF02_RS22190, BF02_RS21635, WP_001295473.1, BF02_RS09990